Pyrimidine synthesis in Enterococcus faecium UAA720
Subsystem of AGORA2 Enterococcus faecium UAA720, a genome-scale metabolic model of Enterococcus faecium UAA720, version 2.01. It holds 22 reactions and 16 genes.

1. Carbamoyl-Phosphate Synthase (Glutamine-Hydrolysing) (CBPS), EC 6.3.5.5
   2 ATP + L-glutamine + H2O + Bicarbonate → 2 ADP + Carbamoyl phosphate + L-glutamate + 2 H+ + phosphate  (cytosol)
   Genes: 1157458.3.2040_4.peg or 1157458.3.2041_1.peg
   Rhea 18636; KEGG R00575; MetaNetX MNXR96485

2. aspartate carbamoyltransferase (ASPCT), EC 2.1.3.2
   L-aspartate + Carbamoyl phosphate → N-Carbamoyl-L-aspartate + H+ + phosphate  (cytosol)
   Genes: 1157458.3.2038_5.peg
   Rhea 20016; KEGG R01397; MetaNetX MNXR96080

3. Dihydroorotase (DHORTS), EC 3.5.2.3
   (S)-dihydroorotate + H2O ⇌ N-Carbamoyl-L-aspartate + H+  (cytosol)
   Genes: 1157458.3.2039_6.peg
   Rhea 24299; KEGG R01993; MetaNetX MNXR97428

4. CTP Synthase (Glutamine) (CTPS2), EC 6.3.4.2
   ATP + L-glutamine + H2O + UTP → ADP + CTP + L-glutamate + 2 H+ + phosphate  (cytosol)
   Genes: 1157458.3.831_19.peg
   Rhea 26429; KEGG R00573; MetaNetX MNXR96945

5. Fumarate dependent DHORD (DHORDfum), EC 1.3.98.1
   (S)-dihydroorotate + Fumarate → Orotate + Succinate  (cytosol)
   Genes: 1157458.3.2115_9.peg

6. Orotidine-5-phosphate pyrophosphate phosphoribosyltransferase (OROTPT), EC 2.4.2.10
   Orotate + 5-Phospho-alpha-D-ribose 1-diphosphate → Orotidine 5-phosphate + Diphosphate  (cytosol)
   Genes: 1157458.3.2045_13.peg
   MetaNetX MNXR69599

7. Orotidine-5-Phosphate Decarboxylase (OMPDC), EC 4.1.1.23
   H+ + Orotidine 5-phosphate → CO2 + UMP  (cytosol)
   Genes: 1157458.3.2044_14.peg
   Rhea 11599; KEGG R00965; MetaNetX MNXR102190

8. Uridine Kinase (ATP:Uridine) (URIK1), EC 2.7.1.213, 2.7.1.48
   ATP + Uridine → ADP + H+ + UMP  (cytosol)
   Genes: SK9_RS05115
   KEGG R00964; MetaNetX MNXR105162

9. cytidine kinase (dCTP:Cytidine) (URIK10), EC 2.7.1.48
   Cytidine + dCTP → CMP + dCDP + H+  (cytosol)
   Genes: SK9_RS05115
   MetaNetX MNXR73903

10. cytidine kinase (dUTP:Cytidine) (URIK11), EC 2.7.1.48
   Cytidine + dUTP → CMP + dUDP + H+  (cytosol)
   Genes: SK9_RS05115
   MetaNetX MNXR73904

11. cytidine kinase (dATP:Cytidine) (URIK12), EC 2.7.1.48
   Cytidine + dATP → CMP + dADP + H+  (cytosol)
   Genes: SK9_RS05115
   MetaNetX MNXR59265

12. cytidine kinase (dGTP:Cytidine) (URIK13), EC 2.7.1.48
   Cytidine + dGTP → CMP + dGDP + H+  (cytosol)
   Genes: SK9_RS05115
   MetaNetX MNXR73843

13. cytidine kinase (dTTP:Cytidine) (URIK14), EC 2.7.1.48
   Cytidine + dTTP → CMP + dTDP + H+  (cytosol)
   Genes: SK9_RS05115
   MetaNetX MNXR73844

14. uridine kinase (GTP:Uridine) (URIK2), EC 2.7.1.48
   GTP + Uridine → GDP + H+ + UMP  (cytosol)
   Genes: SK9_RS05115
   KEGG R00968; MetaNetX MNXR105163

15. uridine kinase (ITP:Uridine) (URIK3), EC 2.7.1.48
   ITP(3-) + Uridine → H+ + IDP(3-) + UMP  (cytosol)
   Genes: SK9_RS05115
   KEGG R00970; MetaNetX MNXR105164

16. uridine kinase (UTP:Uridine) (URIK4), EC 2.7.1.48
   Uridine + UTP → H+ + UDP + UMP  (cytosol)
   Genes: SK9_RS05115
   MetaNetX MNXR73712

17. uridine kinase (dCTP:Uridine) (URIK5), EC 2.7.1.48
   dCTP + Uridine → dCDP + H+ + UMP  (cytosol)
   Genes: SK9_RS05115
   MetaNetX MNXR73895

18. uridine kinase (dUTP:Uridine) (URIK6), EC 2.7.1.48
   dUTP + Uridine → dUDP + H+ + UMP  (cytosol)
   Genes: SK9_RS05115
   MetaNetX MNXR73896

19. uridine kinase (dATP:Uridine) (URIK7), EC 2.7.1.48
   dATP + Uridine → dADP + H+ + UMP  (cytosol)
   Genes: SK9_RS05115
   MetaNetX MNXR59266

20. uridine kinase (dGTP:Uridine) (URIK8), EC 2.7.1.48
   dGTP + Uridine → dGDP + H+ + UMP  (cytosol)
   Genes: SK9_RS05115
   MetaNetX MNXR73814

21. uridine kinase (dTTP:Uridine) (URIK9), EC 2.7.1.48
   dTTP + Uridine → dTDP + H+ + UMP  (cytosol)
   Genes: SK9_RS05115
   MetaNetX MNXR73845

22. yUMP synthetase (YUMPS), EC 4.2.1.70
   alpha-D-Ribose 5-phosphate + uracil ⇌ H2O + Pseudouridine 5-phosphate  (cytosol)
   Genes: ((SK9_RS04725 or SK9_RS05585) and SK9_RS10840) or (SK9_RS09375 and SK9_RS07795 and (SK9_RS05105 or SK9_RS15740) and unknown genes
   MetaNetX MNXR70083

Genes: 1157458.3.2038_5.peg, 1157458.3.2040_4.peg, 1157458.3.2041_1.peg, 1157458.3.831_19.peg, 1157458.3.2115_9.peg, 1157458.3.2039_6.peg, 1157458.3.2044_14.peg, 1157458.3.2045_13.peg, SK9_RS05115, SK9_RS04725, SK9_RS05585, SK9_RS10840, SK9_RS09375, SK9_RS07795, SK9_RS05105, SK9_RS15740